Oxidative Phosphorylation in Methylophaga frappieri
Subsystem of KBase model GCF_000260965.1, a genome-scale metabolic model of Methylophaga frappieri. It holds 7 reactions and 10 genes.
The model file names no subsystems; reactions are grouped by the subsystem or pathway that their identifiers have in BiGG, VMH, KEGG or MetaCyc, so a group may be only a fragment of its pathway.

- FADH2 + Ubiquinone-8 => FAD + H+ + Ubiquinol-8 in the cytosol. succinate dehyrdogenase, encoded by Q7C_RS01195 and Q7C_RS01200.
- NADH + H+ + 2-Demethylmenaquinone 8 => NAD + 2-Demethylmenaquinol 8 in the cytosol. quinone reductase (EC 1.6.5.2, 1.6.5.3), encoded by Q7C_RS09590 and Q7C_RS06750.
- H2O [cytosol] + D-Glucose [cytosol] + Ubiquinone-8 [extracellular space] => H+ [cytosol] + GLCN [cytosol] + Ubiquinol-8 [extracellular space]. Glucose dehydrogenase (ubiquinone-8 as acceptor), encoded by Q7C_RS05040.
- 2 H+ [cytosol] + Nitrate [cytosol] + Ubiquinol-8 [cytosol] => H2O [cytosol] + 2 H+ [extracellular space] + Nitrite [cytosol] + Ubiquinone-8 [cytosol]. Nitrate reductase (Ubiquinol-8) (EC 1.7.99.4), encoded by Q7C_RS05090.
- 2 H+ [cytosol] + Nitrate [cytosol] + Menaquinol 8 [cytosol] <=> H2O [cytosol] + 2 H+ [extracellular space] + Nitrite [cytosol] + Menaquinone 8 [cytosol]. Nitrate reductase (Menaquinol-8), encoded by Q7C_RS05100 or Q7C_RS05090.
- NADH + H+ + Menaquinone 8 => NAD + Menaquinol 8 in the cytosol. NADH dehydrogenase (menaquinone-8 & 0 protons) (EC 1.6.5.3), encoded by Q7C_RS09590 and Q7C_RS06750.
- 0.5 O2 [cytosol] + 2 H+ [cytosol] + Menaquinol 8 [cytosol] => H2O [cytosol] + 2 H+ [extracellular space] + Menaquinone 8 [cytosol]. cytochrome oxidase bd (menaquinol-8: 2 protons), encoded by Q7C_RS10615 or Q7C_RS10620 or Q7C_RS01205.